Generic genome-scale metabolic model of Homo sapiens (saracardoso/Metabolic_Models): Omega-6 fatty acid metabolism
Organism: Homo sapiens
39 reactions and 38 genes.

reaction | equation | compartment | EC | gene rule | PMID
HMR_2368: Linoleoyl Coenzyme A, Ferrocytochrome B5:Oxygen Oxidoreductase (6, 7 Cis-Dehydrogenating) | H+ + linoleoyl-CoA + NADPH + O2 → gamma-linolenoyl-CoA + 2 H2O + NADP+ | cytosol | 1.14.19.3 | FADS2 or FADS1 or FADS3 | -
HMR_2371 | gamma-linolenoyl-CoA + H+ + malonyl-CoA → 3-oxo-dihomo-gamma-linolenoyl-CoA + CO2 + CoA | cytosol | 2.3.1.199 | ELOVL5 or ELOVL1 or ELOVL4 or ELOVL3 or ELOVL7 or ELOVL6 or ELOVL2 | 10970790, 10970790
HMR_2374: HMR 2374 | 3-oxo-dihomo-gamma-linolenoyl-CoA + H+ + NADPH → 3(S)-hydroxy-dihomo-gamma-linolenoyl-CoA + NADP+ | cytosol | - | - | -
HMR_2376: HMR 2376 | 3(S)-hydroxy-dihomo-gamma-linolenoyl-CoA → H2O + trans-2-cis,cis,cis-8,11,14-eicosatetraenoyl-CoA | cytosol | - | - | -
HMR_2378 | H+ + NADPH + trans-2-cis,cis,cis-8,11,14-eicosatetraenoyl-CoA → dihomo-gamma-linolenoyl-CoA + NADP+ | cytosol | 1.3.1.93 | TECR or TECRL | 10970790, 10970790
HMR_2380: HMR 2380 | dihomo-gamma-linolenoyl-CoA + H+ + NADPH + O2 → arachidonyl-CoA + 2 H2O + NADP+ | cytosol | 1.14.19.- | FADS2 or FADS1 or FADS3 | -
HMR_2383 | arachidonyl-CoA + H+ + malonyl-CoA → 3-oxo-docosa-7,10,13,16-all-cis-tetraenoyl-CoA + CO2 + CoA | cytosol | 2.3.1.199 | ELOVL5 or ELOVL1 or ELOVL4 or ELOVL3 or ELOVL7 or ELOVL6 or ELOVL2 | 10970790, 10970790
HMR_2387 | 3-oxo-docosa-7,10,13,16-all-cis-tetraenoyl-CoA + H+ + NADPH → 3(S)-hydroxy-docosa-7,10,13,16-all-cis-tetraenoyl-CoA + NADP+ | cytosol | 1.1.1.330 | HSD17B12 | 10970790, 10970790
HMR_2389 | 3(S)-hydroxy-docosa-7,10,13,16-all-cis-tetraenoyl-CoA → (2E,7Z,10Z,13Z,16Z)-docosapentaenoyl-CoA + H2O | cytosol | 4.2.1.134 | HACD3 or HIGD2A or HACD1 or HACD4 or HACD2 | 10970790, 10970790
HMR_2391: HMR 2391 | (2E,7Z,10Z,13Z,16Z)-docosapentaenoyl-CoA + H+ + NADPH → (7Z,10Z,13Z,16Z)-docosatetraenoyl-CoA + NADP+ | cytosol | - | - | -
HMR_2393: HMR 2393 | (7Z,10Z,13Z,16Z)-docosatetraenoyl-CoA + H+ + NADPH + O2 → (4Z,7Z,10Z,13Z,16Z)-docosapentaenoyl-CoA + 2 H2O + NADP+ | cytosol | - | - | -
HMR_2395: Very-Long-Chain 3-Oxoacyl Coenzyme A Synthase | (7Z,10Z,13Z,16Z)-docosatetraenoyl-CoA + H+ + malonyl-CoA → 3-oxo-tetracosa-9,12,15,18-all-cis-tetraenoyl-CoA + CO2 + CoA | cytosol | 2.3.1.199 | ELOVL5 or ELOVL1 or ELOVL4 or ELOVL3 or ELOVL7 or ELOVL6 or ELOVL2 | -
HMR_2397 | 3-oxo-tetracosa-9,12,15,18-all-cis-tetraenoyl-CoA + H+ + NADPH → 3(S)-hydroxy-tetracosa-12,15,18,21-all-cis-tetraenoyl-CoA + NADP+ | cytosol | 1.1.1.330 | HSD17B12 | 10970790, 10970790
HMR_2399 | 3(S)-hydroxy-tetracosa-12,15,18,21-all-cis-tetraenoyl-CoA → 2-trans-9,12,15,18-all-cis-tetracosapentaenoyl-CoA + H2O | cytosol | 4.2.1.134 | HACD3 or HIGD2A or HACD1 or HACD4 or HACD2 | 10970790, 10970790
HMR_2401 | 2-trans-9,12,15,18-all-cis-tetracosapentaenoyl-CoA + H+ + NADPH → (9Z,12Z,15Z,18Z)-tetracosatetraenoyl-CoA + NADP+ | cytosol | 1.3.1.93 | TECR or TECRL | 10970790, 10970790
HMR_2403: HMR 2403 | (9Z,12Z,15Z,18Z)-tetracosatetraenoyl-CoA + H+ + NADPH + O2 → (6Z,9Z,12Z,15Z,18Z)-tetracosapentaenoyl-CoA + 2 H2O + NADP+ | cytosol | - | - | -
HMR_2415 | dihomo-gamma-linolenoyl-CoA + H+ + malonyl-CoA → 3-oxo-docosa-cis,cis,cis-10,13,16-trienoyl-CoA + CO2 + CoA | cytosol | 2.3.1.199 | ELOVL5 or ELOVL1 or ELOVL4 or ELOVL3 or ELOVL7 or ELOVL6 or ELOVL2 | 10970790, 10970790
HMR_2417 | 3-oxo-docosa-cis,cis,cis-10,13,16-trienoyl-CoA + H+ + NADPH → 3(S)-hydroxy-10,13,16-all-cis-docosatrienoyl-CoA + NADP+ | cytosol | 1.1.1.330 | HSD17B12 | 10970790, 10970790
HMR_2419 | 3(S)-hydroxy-10,13,16-all-cis-docosatrienoyl-CoA → H2O + trans,cis,cis,cis-2,10,13,16-docosatetraenoyl-CoA | cytosol | 4.2.1.134 | HACD3 or HIGD2A or HACD1 or HACD4 or HACD2 | 10970790, 10970790
HMR_2421 | H+ + NADPH + trans,cis,cis,cis-2,10,13,16-docosatetraenoyl-CoA → 10,13,16-docosatrienoyl-CoA + NADP+ | cytosol | 1.3.1.93 | TECR or TECRL | 10970790, 10970790
HMR_2408 | (6Z,9Z,12Z,15Z,18Z)-tetracosapentaenoyl-CoA + O2 → H2O2 + trans-2-all-cis-6,9,12,15,18-tetracosahexaenoyl-CoA | peroxisome | 1.3.3.6 | ACOX3 or ACOX1 | 11734209, 11734209
HMR_2409 | H2O + trans-2-all-cis-6,9,12,15,18-tetracosahexaenoyl-CoA → 3(S)-hydroxy-tetracosa-6,9,12,15,18-all-cis-pentaenoyl-CoA | peroxisome | 4.2.1.17 | HADHA and EHHADH and ECI1 and ECI2 | 11734209, 11734209
HMR_2410 | 3(S)-hydroxy-tetracosa-6,9,12,15,18-all-cis-pentaenoyl-CoA + NAD+ → 3-oxo-all-cis-6,9,12,15,18-tetracosapentaenoyl-CoA + H+ + NADH | peroxisome | 1.1.1.35, 1.1.1.211 | ACAA1 and EHHADH and HSD17B4 | 11734209, 11734209
HMR_2411 | 3-oxo-all-cis-6,9,12,15,18-tetracosapentaenoyl-CoA + CoA → (4Z,7Z,10Z,13Z,16Z)-docosapentaenoyl-CoA + acetyl-CoA | peroxisome | 2.3.1.16 | ACAA1 and MYO5B | 11734209, 11734209
HMR_2423 | H+ + linoleoyl-CoA + malonyl-CoA → 3-oxoeicosa-cis,cis-11,14-dienoyl-CoA + CO2 + CoA | cytosol | 2.3.1.199 | ELOVL5 or ELOVL1 or ELOVL4 or ELOVL3 or ELOVL7 or ELOVL6 or ELOVL2 | 10970790, 10970790
HMR_2426 | 3-oxoeicosa-cis,cis-11,14-dienoyl-CoA + H+ + NADPH → (3S)-hydroxy-eicosa-cis,cis-11,14-dienoyl-CoA + NADP+ | cytosol | 1.1.1.330 | HSD17B12 | 10970790, 10970790
HMR_2428 | (3S)-hydroxy-eicosa-cis,cis-11,14-dienoyl-CoA → H2O + trans,cis,cis-2,11,14-eicosatrienoyl-CoA | cytosol | 4.2.1.134 | HACD3 or HIGD2A or HACD1 or HACD4 or HACD2 | 10970790, 10970790
HMR_2430 | H+ + NADPH + trans,cis,cis-2,11,14-eicosatrienoyl-CoA → (11Z,14Z)-eicosadienoyl-CoA + NADP+ | cytosol | 1.3.1.93 | TECR or TECRL | 10970790, 10970790
HMR_2433: Very-Long-Chain 3-Oxoacyl Coenzyme A Synthase | (11Z,14Z)-eicosadienoyl-CoA + H+ + malonyl-CoA → 3-oxodocasa-cis,cis-13,16-dienoyl-CoA + CO2 + CoA | cytosol | 2.3.1.199 | ELOVL5 or ELOVL1 or ELOVL4 or ELOVL3 or ELOVL7 or ELOVL6 or ELOVL2 | 10970790, 10970790
HMR_2434: Very-Long-Chain 3-Oxoacyl Coenzyme A Reductase | 3-oxodocasa-cis,cis-13,16-dienoyl-CoA + H+ + NADPH → (3S)-hydroxy-docasa-cis,cis-13,16-dienoyl-CoA + NADP+ | cytosol | 1.1.1.330 | HSD17B12 | 10970790, 10970790
HMR_2435: Very-Long-Chain (3R)-3-Hydroxyacyl Coenzyme A Dehydratase | (3S)-hydroxy-docasa-cis,cis-13,16-dienoyl-CoA → H2O + trans,cis,cis-2,13,16-docasatrienoyl-CoA | cytosol | 4.2.1.134 | HACD3 or HIGD2A or HACD1 or HACD4 or HACD2 | 10970790, 10970790
HMR_2436: Very-Long-Chain Enoyl Coenzyme A Reductase | H+ + NADPH + trans,cis,cis-2,13,16-docasatrienoyl-CoA → (13Z,16Z)-docosadienoyl-CoA + NADP+ | cytosol | 1.3.1.93 | TECR or TECRL | 10970790, 10970790
HMR_3452: Medium-Chain Acyl Coenzyme A Dehydrogenase | FAD + gamma-linolenoyl-CoA → (2E,6Z,9Z,12Z)-octadecatetraenoyl-CoA + FADH2 | mitochondria | 1.3.8.7, 1.3.8.8, 1.3.8.9, 1.3.99.- | ACADVL or ACADL or ACADM or ACAD9 | 10407780, 7775433
HMR_3453: Enoyl Coenzyme A Hydratase | (2E,6Z,9Z,12Z)-octadecatetraenoyl-CoA + H2O → 3(S)-hydroxy-(6Z,9Z,12Z)-octadecatrienoyl-CoA | mitochondria | 4.2.1.17 | HADHA and EHHADH and ECHS1 | 10407780, 7775433
HMR_3454: 3-Hydroxyacyl Coenzyme A Dehydrogenase | 3(S)-hydroxy-(6Z,9Z,12Z)-octadecatrienoyl-CoA + NAD+ ⇌ 3-oxo-(6Z,9Z,12Z)-octadecatrienoyl-CoA + H+ + NADH | mitochondria | 1.1.1.35, 1.1.1.211 | HSD17B10 and HADHA and HADH | 10407780, 7775433
HMR_3455: Acetyl Coenzyme A C-Acyltransferase | (4Z,7Z,10Z)-hexadecatrienoyl-CoA + acetyl-CoA ⇌ 3-oxo-(6Z,9Z,12Z)-octadecatrienoyl-CoA + CoA | mitochondria | 2.3.1.16, 1.1.1.211 | HADHA and HADHB and ACAA2 | 10407780, 7775433
HMR_3456: Medium-Chain Acyl Coenzyme A Dehydrogenase | (4Z,7Z,10Z)-hexadecatrienoyl-CoA + O2 → (2E,4Z,7Z,10Z)-hexadecatetraenoyl-CoA + H2O2 | mitochondria | 1.3.8.7, 1.3.8.8, 1.3.8.9, 1.3.99.- | ACADVL or ACADL or ACADM or ACAD9 | 10407780, 7775433
HMR_3457: 2, 4-Dienoyl Coenzyme A Reductase (NADPH) | (2E,4Z,7Z,10Z)-hexadecatetraenoyl-CoA + H+ + NADPH ⇌ (3Z,7Z,10Z)-hexadecatrienoyl-CoA + NADP+ | mitochondria | 1.3.1.34 | DECR1 or DECR2 | 10407780, 7775433
HMR_3458 | (3Z,7Z,10Z)-hexadecatrienoyl-CoA → trans,cis,cis-2,7,10-hexadecatrienoyl-CoA | mitochondria | 5.3.3.8 | ECI1 or ECI2 | 10407780, 7775433